One subsystem of AGORA2 Pseudomonas aeruginosa NCGM2 S1, a genome-scale metabolic model of Pseudomonas aeruginosa NCGM2 S1, version 2.01: 49 reactions and 59 genes.
Reactions are grouped by the subsystem they have in other AGORA2 strains.

- 2-methylbutanoyl-CoA(4-) + dihydrolipoamide <-> S-(2-Methylbutanoyl)-dihydrolipoamide + CoA in the cytoplasm. (S)-2-methylbutanoyl-CoA:enzyme N6-(dihydrolipoyl)lysine S-(2-methylbutanoyl)transferase (EC 2.3.1.168), encoded by 1089456.5.peg.4534 or 1089456.5.peg.3237.
- dihydrolipoamide + Isovaleryl-CoA <-> S-(2-Methylbutanoyl)-dihydrolipoamide + CoA in the cytoplasm. 3-methylbutanoyl-CoA:enzyme N6-(dihydrolipoyl)lysine (EC 2.3.1.168), encoded by 1089456.5.peg.4534 or 1089456.5.peg.3237.
- 2-Methyl-1-hydroxybutyl-TPP + lipoamide <-> S-(2-Methylbutanoyl)-dihydrolipoamide + Thiamine diphosphate in the cytoplasm. LPAMMBT2 (EC 1.2.4.4), encoded by (1089456.5.peg.3235 or 1089456.5.peg.4536) and (1089456.5.peg.3236 or 1089456.5.peg.4535).
- 3-methyl-2-oxobutanoate + H+ + Thiamine diphosphate -> 2-Methyl-1-hydroxypropyl-TPP + CO2 in the cytoplasm. Branched-chain alpha-keto acid dehydrogenase, E1 component, beta subunit (EC 1.2.4.4), encoded by (1089456.5.peg.3235 or 1089456.5.peg.4536) and (1089456.5.peg.3236 or 1089456.5.peg.4535).
- 2-Methyl-1-hydroxypropyl-TPP + lipoamide <-> S-(2-Methylpropanoyl)-dihydrolipoamide + Thiamine diphosphate in the cytoplasm. LPAMMPT (EC 1.2.4.4), encoded by (1089456.5.peg.3235 or 1089456.5.peg.4536) and (1089456.5.peg.3236 or 1089456.5.peg.4535).
- dihydrolipoamide + isobutyryl-CoA(4-) <-> S-(2-Methylpropanoyl)-dihydrolipoamide + CoA in the cytoplasm. 2-methylpropanoyl-coa[c]:enzyme N6-(dihydrolipoyl)lysine (EC 2.3.1.168), encoded by 1089456.5.peg.4534 or 1089456.5.peg.3237.
- 3-methyl-2-oxopentanoate + H+ + Thiamine diphosphate -> 2-Methyl-1-hydroxybutyl-TPP + CO2 in the cytoplasm. 3 methyl 2 oxopentanoate decarboxylase (EC 1.2.4.4), encoded by (1089456.5.peg.3235 or 1089456.5.peg.4536) and (1089456.5.peg.3236 or 1089456.5.peg.4535).
- 4-methyl-2-oxopentanoate + H+ + Thiamine diphosphate -> 3-Methyl-1-hydroxybutyl-TPP + CO2 in the cytoplasm. 4-methyl-2-oxopentanoate decarboxylase (EC 1.2.4.4), encoded by (1089456.5.peg.3235 or 1089456.5.peg.4536) and (1089456.5.peg.3236 or 1089456.5.peg.4535).
- 3-Methyl-1-hydroxybutyl-TPP + lipoamide <-> S-(3-Methylbutanoyl)-dihydrolipoamide + Thiamine diphosphate in the cytoplasm. LPAMMBT (EC 1.2.4.4), encoded by (1089456.5.peg.3235 or 1089456.5.peg.4536) and (1089456.5.peg.3236 or 1089456.5.peg.4535).
- 2-Oxobutanoate + Hydroxy ethyl Thiamin diphosphate <-> (S)-2-Aceto-2-hydroxybutanoate + Thiamine diphosphate in the cytoplasm. (S)-2-Aceto-2-hydroxybutanoate pyruvate-lyase (carboxylating) (EC 2.2.1.6), encoded by 1089456.3.882_6.peg or 1089456.3.883_7.peg.
- (S)-2-Aceto-2-hydroxybutanoate <-> (R)-3-Hydroxy-3-methyl-2-oxopentanoate in the cytoplasm. (S)-2-Aceto-2-hydroxybutanoate isomerase (EC 1.1.1.86, 5.4.99.3), encoded by 1089456.5.peg.888.
- (R)-2,3-Dihydroxy-3-methylpentanoate + NADP+ <-> (R)-3-Hydroxy-3-methyl-2-oxopentanoate + H+ + NADPH in the cytoplasm. (R)-2,3-Dihydroxy-3-methylpentanoate:NADP+ oxidoreductase (EC 1.1.1.86), encoded by 1089456.5.peg.888.
- (S)-2-Aceto-2-hydroxybutanoate + H+ + NADPH <-> (R)-2,3-Dihydroxy-3-methylpentanoate + NADP+ in the cytoplasm. ketol-acid reductoisomerase (2-Acetolactate) (EC 1.1.1.86), encoded by 1089456.3.884.peg.
- (R)-2,3-Dihydroxy-3-methylpentanoate -> 3-methyl-2-oxopentanoate + H2O in the cytoplasm. Dihydroxy-acid dehydratase (2,3-dihydroxy-3-methylpentanoate) (EC 4.2.1.9), encoded by 1089456.3.5822.peg.
- 2-Oxoglutarate + L-isoleucine <-> 3-methyl-2-oxopentanoate + L-glutamate in the cytoplasm. Isoleucine Transaminase (EC 2.6.1.42), encoded by 1089456.3.504_18.peg.
- 2-Oxoglutarate + L-leucine <-> 4-methyl-2-oxopentanoate + L-glutamate in the cytoplasm. Leucine Transaminase (EC 2.6.1.42, 2.6.1.6, 2.6.1.67), encoded by 1089456.3.504_18.peg.
- 4-methyl-2-oxopentanoate + CoA + NAD+ <-> CO2 + Isovaleryl-CoA + NADH in the cytoplasm. 2-oxoisovalerate dehydrogenase (acylating; 4-methyl-2-oxopentaoate) (EC 1.2.1.25), no gene assigned.
- FAD + Isovaleryl-CoA <-> 3-methylbut-2-enoyl-CoA(4-) + FADH2 in the cytoplasm. 3-Methylbutanoyl-CoA:(acceptor) 2,3-oxidoreductase (EC 1.3.8.4), encoded by 1089456.5.peg.3549 or 1089456.5.peg.2967.
- 3-methylbut-2-enoyl-CoA(4-) + ATP + Bicarbonate <-> trans-3-methylglutaconyl-CoA(5-) + ADP + H+ + phosphate in the cytoplasm. Methylcrotonyl-CoA carboxylase (EC 6.4.1.4), encoded by 1089456.5.peg.2964 or 1089456.5.peg.2966.
- Hydroxymethylglutaryl-CoA <-> trans-3-methylglutaconyl-CoA(5-) + H2O in the cytoplasm. (S)-3-Hydroxy-3-methylglutaryl-CoA hydro-lyase (EC 4.2.1.18), encoded by 1089456.5.peg.2965.
- 2-Oxoglutarate + L-valine <-> 3-methyl-2-oxobutanoate + L-glutamate in the cytoplasm. Valine Transaminase (EC 2.6.1.42, 2.6.1.6), encoded by 1089456.3.504_18.peg.
- 3-Carboxy-3-hydroxy-4-methylpentanoate + CoA + H+ <-> 3-methyl-2-oxobutanoate + Acetyl-CoA + H2O in the cytoplasm. 3-methyl-2-oxobutanoate synthase (EC 2.3.3.13, 4.1.3.12), encoded by 1089456.3.2070.peg or 1089456.3.4954.peg.
- 3-methyl-2-oxobutanoate + CoA + NAD+ -> CO2 + isobutyryl-CoA(4-) + NADH in the cytoplasm. 2-oxoisovalerate dehydrogenase (acylating; 3-methyl-2-oxobutanoate) (EC 1.2.1.25), no gene assigned.
- 2 isobutyryl-CoA(4-) + O2 -> 2 2-Methylprop-2-enoyl-CoA + 2 H2O in the cytoplasm. acyl-CoA dehydrogenase (Isobutiryl-CoA) (EC 1.3.8.1), encoded by 1089456.5.peg.1644 or 1089456.5.peg.1160 or 1089456.5.peg.2504 or 1089456.5.peg.3551 or 1089456.5.peg.3184 or 1089456.5.peg.544.
- FAD + isobutyryl-CoA(4-) <-> 2-Methylprop-2-enoyl-CoA + FADH2 in the cytoplasm. 2-Methylpropanoyl-coa[c]:(acceptor) 2,3-oxidoreductase (EC 1.3.8.1, 1.3.8.7, 1.3.99.12), encoded by 1089456.5.peg.1460 or 1089456.5.peg.525.
- H+ + Pyruvate + Thiamine diphosphate -> CO2 + Hydroxy ethyl Thiamin diphosphate in the cytoplasm. pyruvatethiamin diphosphate acetaldehydetransferase (EC 2.2.1.6), encoded by 1089456.5.peg.886 and 1089456.5.peg.887.
- (S)-2-Acetolactate + Thiamine diphosphate <-> Hydroxy ethyl Thiamin diphosphate + Pyruvate in the cytoplasm. 2-Acetolactate pyruvate-lyase (carboxylating) (EC 2.2.1.6), encoded by 1089456.3.882_6.peg or 1089456.3.883_7.peg.
- S-Acetyldihydrolipoamide + Thiamine diphosphate -> Hydroxy ethyl Thiamin diphosphate + lipoamide in the cytoplasm. Lipoamide synthase (EC 1.2.4.1), encoded by 1089456.5.peg.504.
- 2-methylbutanoyl-CoA(4-) + FAD <-> 2-methylcrotonoyl-CoA(4-) + FADH2 in the cytoplasm. (S)-2-methylbutanoyl-coa[c]:acceptor 2,3-oxidoreductase (EC 1.3.8.1, 1.3.8.7, 1.3.99.12), encoded by 1089456.5.peg.1460 or 1089456.5.peg.525.
- (S)-3-Hydroxyisobutyryl-CoA + H2O -> 3-hydroxy-2-methylpropanoate + CoA + H+ in the cytoplasm. 3-hydroxyisobutyryl-CoA hydrolase (EC 3.1.2.4), encoded by 1089456.5.peg.1458.
- 3-hydroxy-2-methylpropanoate + NAD+ -> 2-methyl-3-oxopropanoate + H+ + NADH in the cytoplasm. 3 hydroxyisobutyrate dehydrogenase (EC 1.1.1.31), encoded by 1089456.5.peg.4676 or 1089456.5.peg.1457 or 1089456.5.peg.2619 or 1089456.5.peg.4701 or 1089456.5.peg.6138 or 1089456.5.peg.4120 or 1089456.5.peg.5928 or 1089456.5.peg.2501.
- 2-methyl-3-oxopropanoate + CoA + NAD+ -> CO2 + NADH + Propanoyl-CoA in the cytoplasm. methylmalonate-semialdehyde dehydrogenase (EC 1.2.1.27), encoded by 1089456.5.peg.1461 or 1089456.5.peg.137 or 1089456.5.peg.4677.
- 3-hydroxy-2-methylpropanoate + NAD+ -> H+ + (S)-Methylmalonate semialdehyde + NADH in the cytoplasm. 3-hydroxyisobutyrate dehydrogenase (EC 1.1.1.31), no gene assigned.
- CoA + (S)-Methylmalonate semialdehyde + NAD+ -> CO2 + NADH + Propanoyl-CoA in the cytoplasm. (S)-Methylmalonate semialdehyde:NAD+ oxidoreductase (CoA-propanoylating) (EC 1.2.1.27), no gene assigned.
- 2 2-methylbutanoyl-CoA(4-) + O2 -> 2 2-methylcrotonoyl-CoA(4-) + 2 H2O in the cytoplasm. (S)-2-methylbutanoyl-CoA:oxygen 2,3-oxidoreductase (EC 1.3.8.1), encoded by 1089456.5.peg.3904 or 1089456.5.peg.1858 or 1089456.5.peg.2043 or 1089456.5.peg.3600 or 1089456.5.peg.2403 or 1089456.5.peg.3321 or 1089456.5.peg.1644 or 1089456.5.peg.1160 or 1089456.5.peg.2504 or 1089456.5.peg.3551 or 1089456.5.peg.3184 or 1089456.5.peg.544.
- (R)-2,3-Dihydroxy-3-methylbutanoate -> 3-methyl-2-oxobutanoate + H2O in the cytoplasm. dihydroxy-acid dehydratase (2,3-dihydroxy-3-methylbutanoate) (EC 4.2.1.9), encoded by 1089456.3.5822.peg.
- D-erythro-3-Methylmalate + NAD+ -> 2-Oxobutanoate + CO2 + NADH in the cytoplasm. (2R,3S)-3-methylmalate:NAD+ oxidoreductase, encoded by 1089456.3.4219.peg.
- 3-Carboxy-2-hydroxy-4-methylpentanoate + NAD+ <-> 3-Carboxy-4-methyl-2-oxopentanoate + H+ + NADH in the cytoplasm. 3-isopropylmalate dehydrogenase (EC 1.1.1.85), encoded by 1089456.3.4219.peg.
- 3-Carboxy-4-methyl-2-oxopentanoate + H+ -> 4-methyl-2-oxopentanoate + CO2 in the cytoplasm. 2-Oxo-4-methyl-3-carboxypentanoate decarboxylation (EC 1.1.1.85), no gene assigned.
- 3-Carboxy-2-hydroxy-4-methylpentanoate <-> 2-Isopropylmaleate + H2O in the cytoplasm. 3-isopropylmalate dehydratase (EC 4.2.1.33), encoded by 1089456.3.4221_16.peg or 1089456.3.4222_15.peg.
- 2-Isopropylmaleate + H2O <-> 3-Carboxy-3-hydroxy-4-methylpentanoate in the cytoplasm. 2-isopropylmalate hydratase (EC 4.2.1.33), encoded by 1089456.3.4221_16.peg or 1089456.3.4222_15.peg.
- (R)-2,3-Dihydroxy-3-methylbutanoate + NADP+ <-> (S)-2-Acetolactate + H+ + NADPH in the cytoplasm. ketol-acid reductoisomerase (2,3-dihydroxy-3-methylbutanoate) (EC 1.1.1.86), encoded by 1089456.3.884.peg.
- (S)-2-Acetolactate <-> 2-Oxo-3-hydroxyisovalerate in the cytoplasm. (S)-2-Acetolactate isomerase (EC 5.4.99.3, 1.1.1.86), encoded by 1089456.3.884.peg.
- (R)-2,3-Dihydroxy-3-methylbutanoate + NADP+ <-> 2-Oxo-3-hydroxyisovalerate + H+ + NADPH in the cytoplasm. ketol-acid reductoisomerase (2,3-dihydroxy-3-methylbutanoate) (EC 1.1.1.86), encoded by 1089456.3.884.peg.
- H2O + L-leucine + NAD+ -> 4-methyl-2-oxopentanoate + H+ + NADH + Ammonium in the cytoplasm. L-leucine:NAD+ oxidoreductase(deaminating) irreversible, encoded by 1089456.5.peg.4537.
- H2O + L-isoleucine + NAD+ -> 3-methyl-2-oxopentanoate + H+ + NADH + Ammonium in the cytoplasm. ile-L[c]:nad[c]+ oxidoreductase(deaminating) irreversible, encoded by 1089456.5.peg.4537.
- 2-methylacetoacetyl-CoA(4-) + CoA -> Acetyl-CoA + Propanoyl-CoA in the cytoplasm. 2-Methylacetyl-CoA thiolase (EC 2.3.1.16), encoded by 1089456.5.peg.4042 or 1089456.5.peg.2618 or 1089456.5.peg.748 or 1089456.5.peg.4573 or 1089456.5.peg.2953 or 1089456.5.peg.4119 or 1089456.5.peg.5102.
- CoA + 3-oxopropanoate + NAD+ -> Acetyl-CoA + CO2 + NADH in the cytoplasm. methylmalonate-semialdehyde dehydrogenase (malonic semialdehyde) (EC 1.2.1.27), encoded by 1089456.5.peg.1461 or 1089456.5.peg.137 or 1089456.5.peg.4677.
- Acetoacetate + Succinyl-CoA -> Acetoacetyl-CoA + Succinate in the cytoplasm. 3-oxoacid CoA-transferase (Succinyl-CoA: acetoacetate) (EC 2.8.3.5), no gene assigned.

Subsystem: Valine, leucine, and isoleucine metabolism